Methane metabolism - Pseudomonas sp. ATCC 13867
KEGG pathway pdr00680
Organism: Pseudomonas sp. ATCC 13867 (Prokaryotes > Bacteria > other Gammaproteobacteria > Pseudomonas)
Projected from a reference pathway through KEGG orthologs, so not all of it need apply to this organism.
Class: Metabolism > Energy metabolism

Serine biosynthesis, glycerate-3P => serine (module M00020, complete in this genome)
(1) 3-Phospho-D-glycerate => 3-Phosphonooxypyruvate. 3-Phospho-D-glycerate + NAD+ <=> 3-Phosphonooxypyruvate + NADH + H+ (R01513, EC 1.1.1.95). Catalysed by D-3-phosphoglycerate dehydrogenase / 2-oxoglutarate reductase: H681_23655.
(2) 3-Phosphonooxypyruvate => O-Phospho-L-serine. O-Phospho-L-serine + 2-Oxoglutarate <=> 3-Phosphonooxypyruvate + L-Glutamate (R04173, EC 2.6.1.52). Catalysed by phosphoserine aminotransferase: H681_17120.
(3) O-Phospho-L-serine => L-Serine. O-Phospho-L-serine + H2O <=> L-Serine + Orthophosphate (R00582, EC 3.1.3.3). Catalysed by phosphoserine phosphatase: H681_22230; phosphoserine / homoserine phosphotransferase: thrH (H681_10555).

Formaldehyde assimilation, serine pathway (module M00346, partly present)
(1) Glycine => L-Serine. 5,10-Methylenetetrahydrofolate + Glycine + H2O <=> Tetrahydrofolate + L-Serine (R00945, EC 2.1.2.1). Catalysed by glycine hydroxymethyltransferase: H681_24560, glyA (H681_04350).
(2) L-Serine => Hydroxypyruvate. Reaction R00588. No gene is listed for this step.
(3) Hydroxypyruvate => D-Glycerate. D-Glycerate + NAD+ <=> Hydroxypyruvate + NADH + H+ (R01388, EC 1.1.1.29). Catalysed by glycerate dehydrogenase: H681_20125.
(4) D-Glycerate => 2-Phospho-D-glycerate. D-Glycerate + ATP <=> 2-Phospho-D-glycerate + ADP (R08572, EC 2.7.1.165). Catalysed by glycerate 2-kinase: H681_09490.
(5) 2-Phospho-D-glycerate <=> Phosphoenolpyruvate. 2-Phospho-D-glycerate <=> Phosphoenolpyruvate + H2O (R00658, EC 4.2.1.11). Catalysed by enolase 1/2/3: eno (H681_07660).
(6) Phosphoenolpyruvate => Oxaloacetate. Orthophosphate + Oxaloacetate <=> H2O + Phosphoenolpyruvate + CO2 (R00345, EC 4.1.1.31). Catalysed by phosphoenolpyruvate carboxylase: H681_18405.
(7) Oxaloacetate => (S)-Malate. Reaction R00342. No gene is listed for this step.
(8) (S)-Malate => L-Malyl-CoA. Reaction R01256. No gene is listed for this step.
(9) L-Malyl-CoA => Glyoxylate. Reaction R00473. No gene is listed for this step.
(10) Glyoxylate => Glycine. Reaction R00588. No gene is listed for this step.

Formaldehyde assimilation, xylulose monophosphate pathway (module M00344, partly present)
(1) Formaldehyde => Glycerone. Reaction R01440. No gene is listed for this step.
(2) Glycerone => Glycerone phosphate. Reaction R01011. No gene is listed for this step.
(3) Glycerone phosphate <=> D-Fructose 1,6-bisphosphate. D-Fructose 1,6-bisphosphate <=> Glycerone phosphate + D-Glyceraldehyde 3-phosphate (R01068, EC 4.1.2.13). Catalysed by fructose-bisphosphate aldolase, class II: H681_22665.
(4) D-Fructose 1,6-bisphosphate => D-Fructose 6-phosphate. D-Fructose 1,6-bisphosphate + H2O <=> D-Fructose 6-phosphate + Orthophosphate (R00762, EC 3.1.3.11). Catalysed by fructose-1,6-bisphosphatase I: H681_22935.

Further reactions
* Acetate <=> Acetyl phosphate. ATP + Acetate <=> ADP + Acetyl phosphate (R00315, EC 2.7.2.1). Catalysed by acetate kinase: H681_20035.
* Acetyl phosphate <=> Acetyl-CoA. Acetyl-CoA + Orthophosphate <=> CoA + Acetyl phosphate (R00230, EC 2.3.1.8). Catalysed by phosphate acetyltransferase: H681_20040.
* Acetate <=> Acetyl-CoA. ATP + Acetate + CoA <=> AMP + Diphosphate + Acetyl-CoA (R00235, EC 6.2.1.1). Catalysed by acetyl-CoA synthetase: H681_20995, H681_08570, H681_11640.
* L-Serine => 5,10-Methylenetetrahydromethanopterin. L-Serine + 5,6,7,8-Tetrahydromethanopterin <=> 5,10-Methylenetetrahydromethanopterin + Glycine + H2O (R09099, EC 2.1.2.1). Catalysed by glycine hydroxymethyltransferase: H681_24560, glyA.
* 2-Phospho-D-glycerate <=> 3-Phospho-D-glycerate (R01518, EC 5.4.2.12). Catalysed by 2,3-bisphosphoglycerate-independent phosphoglycerate mutase: H681_23020.
* Formate => CO2. Formate + NAD+ <=> H+ + CO2 + NADH (R00519, EC 1.17.1.9). Catalysed by formate dehydrogenase major subunit: H681_21545, H681_21550; formate dehydrogenase iron-sulfur subunit: H681_21540; formate dehydrogenase subunit gamma: H681_21535.
* Pyruvate => Phosphoenolpyruvate. ATP + Pyruvate + H2O <=> AMP + Phosphoenolpyruvate + Orthophosphate (R00199, EC 2.7.9.2). Catalysed by pyruvate, water dikinase: H681_10635.
* Methylamine => Formaldehyde. Methylamine + H2O + 2 Amicyanin <=> Formaldehyde + Ammonia + 2 Reduced amicyanin + 2 H+ (R00606, EC 1.4.9.1). Catalysed by quinohemoprotein amine dehydrogenase: H681_11585.
* Formaldehyde => Formate. Formaldehyde + NAD+ + H2O <=> Formate + NADH + H+ (R00604, EC 1.2.1.46). Catalysed by glutathione-independent formaldehyde dehydrogenase: H681_24590.
* S-(Hydroxymethyl)glutathione => S-Formylglutathione. S-(Hydroxymethyl)glutathione + NAD+ <=> S-Formylglutathione + NADH + H+ (R06983, EC 1.1.1.284). Catalysed by S-(hydroxymethyl)glutathione dehydrogenase / alcohol dehydrogenase: H681_07690, H681_12350.
* S-Formylglutathione => Formate. S-Formylglutathione + H2O <=> Formate + Glutathione (R00527, EC 3.1.2.12). Catalysed by S-formylglutathione hydrolase: H681_07695.

Modules complete in this genome
* Serine biosynthesis, glycerate-3P => serine (M00020)
